purine nucleobases degradation I (anaerobic) in an organism or community that the file does not name
Subsystem of agita_genomic (mishakula-group/Dechloromonas_agitata_GSM), a genome-scale metabolic model of an organism or community that the file does not name. It holds 4 reactions and 5 genes.

- ATP-c0 + Acetate-c0 ⇌ ADP-c0 + Acetylphosphate-c0 in the cytosol. ATP:acetate phosphotransferase (EC 2.7.2.15, 2.7.2.1), encoded by NZ_KI912532_1_1583957_1585129 or NZ_KI912532_1_1933116_1931956 or NZ_KI912532_1_2188128_2186944. KEGG R00315; MetaNetX MNXR95269.
- ATP-c0 + Propionate ⇌ ADP-c0 + Propionyl phosphate-c0 in the cytosol. ATP:propanoate phosphotransferase (EC 2.7.2.15, 2.7.2.1), encoded by NZ_KI912532_1_1583957_1585129 or NZ_KI912532_1_1933116_1931956 or NZ_KI912532_1_2188128_2186944. KEGG R01353; MetaNetX MNXR106946.
- H2O-c0 + 5-10-Methenyltetrahydrofolate-c0 ⇌ H+-c0 + 10-Formyltetrahydrofolate-c0 in the cytosol. 5,10-Methenyltetrahydrofolate 5-hydrolase (decyclizing) (EC 3.5.4.9), encoded by NZ_KI912532_1_446050_445202. KEGG R01655; MetaNetX MNXR101748.
- H2O-c0 + 10-Formyltetrahydrofolate-c0 → H+-c0 + Formate-c0 + Tetrahydrofolate in the cytosol. 10-Formyltetrahydrofolate amidohydrolase (EC 3.5.1.10), encoded by NZ_KI912532_1_820692_821513. KEGG R00944; MetaNetX MNXR99669.

Genes: NZ_KI912532_1_1583957_1585129, NZ_KI912532_1_1933116_1931956, NZ_KI912532_1_2188128_2186944, NZ_KI912532_1_820692_821513, NZ_KI912532_1_446050_445202